One subsystem of Bacteroides_caccae (ChildrenGutMicrobialGEMs), a genome-scale metabolic model of Bacteroides caccae: 7 reactions.

- TTP + Glucose-1-phosphate <-> dTDPglucose + PPi in the cytosol. dTTP:alpha-D-glucose-1-phosphate thymidylyltransferase (EC 2.7.7.24), no gene assigned.
- dTDPglucose -> H2O + dTDP-4-oxo-6-deoxy-D-glucose in the cytosol. dTDPglucose 4,6-hydro-lyase (EC 4.2.1.46), no gene assigned.
- dTDP-4-oxo-6-deoxy-D-glucose <-> dTDP-4-oxo-L-rhamnose in the cytosol. dTDP-4-dehydro-6-deoxy-D-glucose 3,5-epimerase (EC 5.1.3.13), no gene assigned.
- NADP + dTDP-rhamnose <-> H+ + NADPH + dTDP-4-oxo-L-rhamnose in the cytosol. dTDP-6-deoxy-L-mannose:NADP+ 4-oxidoreductase (EC 1.1.1.133), no gene assigned.
- H2O + Inositol 3-phosphate -> H+ + Phosphate + L-Inositol in the cytosol. 1D-myo-Inositol 3-phosphate phosphahydrolase (EC 3.1.3.25), no gene assigned.
- L-Inositol + NAD <-> H+ + NADH + 2-Inosose in the cytosol. myo-Inositol:NAD+ 2-oxidoreductase (EC 1.1.1.18), no gene assigned.
- ATP + D-Glucose <-> ADP + D-glucose-6-phosphate in the cytosol. ATP:D-glucose 6-phosphotransferase (EC 2.7.1.1), no gene assigned.

Subsystem: Streptomycin biosynthesis